One subsystem of model_Enovogranatense_leaf (Grupo-de-Diseno-de-Productos-y-Procesos/GEMs-E.-novogranatense), a genome-scale metabolic model of an organism or community that the file does not name: 83 reactions and 1 gene.
The model file names no subsystems; reactions are grouped by the subsystem or pathway that their identifiers have in BiGG, VMH, KEGG or MetaCyc, so a group may be only a fragment of its pathway.

1. Potassium uptake, EC 1.A.1.-.-
   K+ [extracellular space] <-> K+ [cytosol]
   MetaNetX MNXR100950

2. Glycine transporter
   Glycine [d0] <-> Glycine [cytosol]
   MetaNetX MNXR100371

3. Glycine transporter
   Glycine [m0] <-> Glycine [cytosol]
   MetaNetX MNXR100371

4. Glycine transporter
   Glycine [compartment x0] <-> Glycine [cytosol]
   MetaNetX MNXR100371

5. Asparagine uptake
   L-Asparagine [d0] <-> L-Asparagine [cytosol]
   MetaNetX MNXR96069

6. Asparagine uptake
   L-Asparagine [m0] <-> L-Asparagine [cytosol]
   MetaNetX MNXR96069

7. Asparagine uptake
   L-Asparagine [compartment x0] <-> L-Asparagine [cytosol]
   MetaNetX MNXR96069

8. tryptophan uptake
   L-Tryptophan [d0] <-> L-Tryptophan [cytosol]
   MetaNetX MNXR104949

9. tryptophan uptake
   L-Tryptophan [m0] <-> L-Tryptophan [cytosol]
   MetaNetX MNXR104949

10. tryptophan uptake
   L-Tryptophan [compartment x0] <-> L-Tryptophan [cytosol]
   MetaNetX MNXR104949

11. sulfate permease
   Sulfate [extracellular space] <-> Sulfate [cytosol]
   MetaNetX MNXR104469

12. sulfate permease
   Sulfate [d0] <-> Sulfate [cytosol]
   MetaNetX MNXR104469

13. sulfate permease
   Sulfate [v0] <-> Sulfate [cytosol]
   MetaNetX MNXR104469

14. Branched chain amino acid:H+ symporter (Valine)
   L-Valine [d0] <-> L-Valine [cytosol]
   MetaNetX MNXR105190

15. Branched chain amino acid:H+ symporter (Valine)
   L-Valine [m0] <-> L-Valine [cytosol]
   MetaNetX MNXR105190

16. Branched chain amino acid:H+ symporter (Valine)
   L-Valine [compartment x0] <-> L-Valine [cytosol]
   MetaNetX MNXR105190

17. CYStex
   L-Cysteine [cytosol] <-> L-Cysteine [d0]
   Genes: KAJ8769208.1
   MetaNetX MNXR97029

18. CYStex
   L-Cysteine [cytosol] <-> L-Cysteine [m0]
   Genes: KAJ8769208.1
   MetaNetX MNXR97029

19. FORtex
   Formate [cytosol] <-> Formate [d0]
   MetaNetX MNXR99620

20. FORtex
   Formate [cytosol] <-> Formate [m0]
   MetaNetX MNXR99620

21. FORtex
   Formate [cytosol] <-> Formate [v0]
   MetaNetX MNXR99620

22. FORtex
   Formate [cytosol] <-> Formate [compartment x0]
   MetaNetX MNXR99620

23. GLUtex
   L-Glutamate [cytosol] <-> L-Glutamate [d0]
   MetaNetX MNXR100301

24. GLUtex
   L-Glutamate [cytosol] <-> L-Glutamate [m0]
   MetaNetX MNXR100301

25. GLUtex
   L-Glutamate [cytosol] <-> L-Glutamate [compartment x0]
   MetaNetX MNXR100301

26. GTPtex
   GTP [cytosol] <-> GTP [d0]
   MetaNetX MNXR100462

27. GTPtex
   GTP [cytosol] <-> GTP [m0]
   MetaNetX MNXR100462

28. GTPtex
   GTP [cytosol] <-> GTP [v0]
   MetaNetX MNXR100462

29. HIStex
   L-Histidine [cytosol] <-> L-Histidine [d0]
   MetaNetX MNXR100649

30. HIStex
   L-Histidine [cytosol] <-> L-Histidine [m0]
   MetaNetX MNXR100649

31. HIStex
   L-Histidine [cytosol] <-> L-Histidine [compartment x0]
   MetaNetX MNXR100649

32. Htex
   H+ [cytosol] <-> H+ [extracellular space]
   MetaNetX MNXR100765

33. Htex
   H+ [cytosol] <-> H+ [d0]
   MetaNetX MNXR100765

34. Htex
   H+ [cytosol] <-> H+ [m0]
   MetaNetX MNXR100765

35. Htex
   H+ [cytosol] <-> H+ [v0]
   MetaNetX MNXR100765

36. IMPtex
   IMP [cytosol] <-> IMP [d0]
   MetaNetX MNXR100831

37. LEUtex
   L-Leucine [cytosol] <-> L-Leucine [d0]
   MetaNetX MNXR101057

38. LEUtex
   L-Leucine [cytosol] <-> L-Leucine [m0]
   MetaNetX MNXR101057

39. LEUtex
   L-Leucine [cytosol] <-> L-Leucine [compartment x0]
   MetaNetX MNXR101057

40. METtex
   L-Methionine [cytosol] <-> L-Methionine [d0]
   MetaNetX MNXR101493

41. METtex
   L-Methionine [cytosol] <-> L-Methionine [m0]
   MetaNetX MNXR101493

42. METtex
   L-Methionine [cytosol] <-> L-Methionine [compartment x0]
   MetaNetX MNXR101493

43. nitrate transport via diffusion (extracellular to periplasm)
   Nitrate [cytosol] <-> Nitrate [extracellular space]
   MetaNetX MNXR101992

44. nitrate transport via diffusion (extracellular to periplasm)
   Nitrate [cytosol] <-> Nitrate [d0]
   MetaNetX MNXR101992

45. nitrate transport via diffusion (extracellular to periplasm)
   Nitrate [cytosol] <-> Nitrate [m0]
   MetaNetX MNXR101992

46. OROTtex
   Orotate [cytosol] <-> Orotate [m0]
   MetaNetX MNXR102230

47. PHEtex
   L-Phenylalanine [cytosol] <-> L-Phenylalanine [d0]
   MetaNetX MNXR102637

48. PHEtex
   L-Phenylalanine [cytosol] <-> L-Phenylalanine [m0]
   MetaNetX MNXR102637

49. PHEtex
   L-Phenylalanine [cytosol] <-> L-Phenylalanine [compartment x0]
   MetaNetX MNXR102637

50. PItex
   Phosphate [cytosol] <-> Phosphate [extracellular space]
   MetaNetX MNXR102871, MNXR123942

51. PItex
   Phosphate [cytosol] <-> Phosphate [d0]
   MetaNetX MNXR102871, MNXR123942

52. PItex
   Phosphate [cytosol] <-> Phosphate [m0]
   MetaNetX MNXR102871, MNXR123942

53. SERtex
   L-Serine [cytosol] <-> L-Serine [d0]
   MetaNetX MNXR104354

54. SERtex
   L-Serine [cytosol] <-> L-Serine [m0]
   MetaNetX MNXR104354

55. SERtex
   L-Serine [cytosol] <-> L-Serine [compartment x0]
   MetaNetX MNXR104354

56. SUCRtex
   Sucrose [cytosol] <-> Sucrose [extracellular space]
   MetaNetX MNXR104641

57. SUCRtex
   Sucrose [cytosol] <-> Sucrose [d0]
   MetaNetX MNXR104641

58. SUCRtex
   Sucrose [cytosol] <-> Sucrose [v0]
   MetaNetX MNXR104641

59. THMtex
   Thiamin [cytosol] <-> Thiamin [d0]
   MetaNetX MNXR131128

60. THRtex
   L-Threonine [cytosol] <-> L-Threonine [d0]
   MetaNetX MNXR104852

61. THRtex
   L-Threonine [cytosol] <-> L-Threonine [m0]
   MetaNetX MNXR104852

62. THRtex
   L-Threonine [cytosol] <-> L-Threonine [compartment x0]
   MetaNetX MNXR104852

63. TYRtex
   L-Tyrosine [cytosol] <-> L-Tyrosine [d0]
   MetaNetX MNXR105002

64. TYRtex
   L-Tyrosine [cytosol] <-> L-Tyrosine [m0]
   MetaNetX MNXR105002

65. TYRtex
   L-Tyrosine [cytosol] <-> L-Tyrosine [compartment x0]
   MetaNetX MNXR105002

66. URAtex
   Uracil [cytosol] <-> Uracil [d0]
   MetaNetX MNXR105147

67. EX_succ_e
   Succinate [d0] <-> Succinate [cytosol]
   MetaNetX MNXR104619

68. EX_succ_e
   Succinate [m0] <-> Succinate [cytosol]
   MetaNetX MNXR104619

69. EX_succ_e
   Succinate [compartment x0] <-> Succinate [cytosol]
   MetaNetX MNXR104619

70. EX_fum_e
   Fumarate [d0] <-> Fumarate [cytosol]

71. EX_fum_e
   Fumarate [m0] <-> Fumarate [cytosol]

72. EX_fum_e
   Fumarate [compartment x0] <-> Fumarate [cytosol]

73. transport of glycolate [cytosol-extraorganism](passive)
   Glycolate [cytosol] <-> Glycolate [d0]

74. transport of glycolate [cytosol-extraorganism](passive)
   Glycolate [cytosol] <-> Glycolate [m0]

75. transport of glycolate [cytosol-extraorganism](passive)
   Glycolate [cytosol] <-> Glycolate [compartment x0]

76. EX_gln_L_e
   L-Glutamine [cytosol] <-> L-Glutamine [d0]
   MetaNetX MNXR100259

77. EX_gln_L_e
   L-Glutamine [cytosol] <-> L-Glutamine [m0]
   MetaNetX MNXR100259

78. EX_gln_L_e
   L-Glutamine [cytosol] <-> L-Glutamine [compartment x0]
   MetaNetX MNXR100259

79. AMP transport via diffusion
   AMP [cytosol] <-> AMP [m0]
   MetaNetX MNXR95830

80. AMP transport via diffusion
   AMP [cytosol] <-> AMP [d0]
   MetaNetX MNXR95830

81. D-glycerate transport via diffusion
   Glycerate [cytosol] <-> Glycerate [d0]
   MetaNetX MNXR142307, MNXR100323

82. D-glycerate transport via diffusion
   Glycerate [cytosol] <-> Glycerate [m0]
   MetaNetX MNXR142307, MNXR100323

83. D-glycerate transport via diffusion
   Glycerate [cytosol] <-> Glycerate [compartment x0]
   MetaNetX MNXR142307, MNXR100323

Subsystem: Transport, Outer Membrane Porin